Cardiolipin Biosynthesis CL(i-16:0/i-16:0/19:0/i-22:0) (PW546211)

Organism: Mus musculus
Category: Metabolic
Propagated by homology from PW466889

Description
Cardiolipin (CL) is an important component of the inner mitochondrial membrane where it constitutes about 20% of the total lipid composition. It is essential for the optimal function of numerous enzymes that are involved in mitochondrial energy metabolism (Wikipedia). Cardiolipin biosynthesis occurs mainly in the mitochondria, but there also exists an alternative synthesis route for CDP-diacylglycerol that takes place in the endoplasmic reticulum. This second route may supplement this pathway. All membrane-localized enzymes are coloured dark green in the image. First, dihydroxyacetone phosphate (or glycerone phosphate) from glycolysis is used by the cytosolic enzyme glycerol-3-phosphate dehydrogenase [NAD(+)] to synthesize sn-glycerol 3-phosphate. Second, the mitochondrial outer membrane enzyme glycerol-3-phosphate acyltransferase esterifies an acyl-group to the sn-1 position of sn-glycerol 3-phosphate to form 1-acyl-sn-glycerol 3-phosphate (lysophosphatidic acid or LPA). Third, the enzyme 1-acyl-sn-glycerol-3-phosphate acyltransferase converts LPA into phosphatidic acid (PA or 1,2-diacyl-sn-glycerol 3-phosphate) by esterifying an acyl-group to the sn-2 position of the glycerol backbone. PA is then transferred to the inner mitochondrial membrane to continue cardiolipin synthesis. Fourth, magnesium-dependent phosphatidate cytidylyltransferase catalyzes the conversion of PA into CDP-diacylglycerol. Fifth, CDP-diacylglycerol--glycerol-3-phosphate 3-phosphatidyltransferase synthesizes phosphatidylglycerophosphate (PGP). Sixth, phosphatidylglycerophosphatase and protein-tyrosine phosphatase dephosphorylates PGP to form phosphatidylglycerol (PG). Last, cardiolipin synthase catalyzes the synthesis of cardiolipin by transferring a phosphatidyl group from a second CDP-diacylglycerol to PG. It requires a divalent metal cation cofactor.

Reactions among these elements
1. Dihydroxyacetone phosphate + NADH => Glycerol 3-phosphate + NAD; catalysed by Glycerol-3-phosphate dehydrogenase [NAD(+)], cytoplasmic (Gpd1)

Proteins
Glycerol-3-phosphate dehydrogenase [NAD(+)], cytoplasmic (Gpd1, P13707); Glycerol-3-phosphate dehydrogenase [NAD(+)], cytoplasmic (Gpd1, Q5DTS5); 1-Acyl-sn-glycerol-3-phosphate acyltransferase epsilon (Agpat5, Q9D1E8); 1-acyl-sn-glycerol-3-phosphate acyltransferase epsilon (Agpat5, Q8CGN6); Phosphatidate cytidylyltransferase 2 (Cds2, Q99L43); Phosphatidate cytidylyltransferase 2 (Cds2, Q6NSU1); CDP-diacylglycerol--glycerol-3-phosphate 3-phosphatidyltransferase, mitochondrial (Pgs1, Q8BHF7); CDP-diacylglycerol--glycerol-3-phosphate 3-phosphatidyltransferase, mitochondrial (Pgs1, Q8R4R7); Phosphatidylglycerophosphatase and protein-tyrosine phosphatase 1 (Ptpmt1, Q66GT5); Phosphatidylglycerophosphatase and protein-tyrosine phosphatase 1 (Ptpmt1, Q9D622); Glycerol-3-phosphate acyltransferase; Cardiolipin synthase

Genes in the diagram
Gpam, Crls1

Metabolites
CDP-DG(i-16:0/i-16:0); Coenzyme A; Cytidine monophosphate; Cytidine triphosphate; Dihydroxyacetone phosphate; Glycerol 3-phosphate; Hydrogen Ion; Isohexadecanoyl-CoA; NAD; NADH; PG(16:0/16:0); Phosphate; Pyrophosphate; Water